Path2Models BMID000000142112: Purine metabolism
Organism: Geitlerinema sp. PCC 7407
63 reactions and 54 genes.
The model assigns no subsystems; reactions are grouped by the KEGG pathway of their KEGG reaction, so a group may be only a fragment of its pathway. Arrows are two-way because the pipeline did not curate directions.

reaction | equation | compartment | EC | gene rule | PMID
MNXR4545_i: ATP:pyruvate 2-O-phosphotransferase | pyruvate + ATP <=> H(+) + ADP + phosphoenolpyruvate | intracellular | 2.7.1.40 | GEI7407_0396 or GEI7407_1071 or GEI7407_3012 or GEI7407_1688 or GEI7407_2336 or GEI7407_3847 | -
MNXR59149_i: GTP:pyruvate 2-O-phosphotransferase | H(+) + pyruvate + GTP <=> H(+) + GDP(2-) + phosphoenolpyruvate | intracellular | 2.7.1.40 | GEI7407_0396 or GEI7407_1071 or GEI7407_3012 | -
MNXR54990_i: IMP:L-aspartate ligase (GDP-forming) | H(+) + IMP(2-) + L-aspartate(1-) + GTP <=> 2 H(+) + GDP(2-) + N(6)-(1,2-dicarboxylatoethyl)-AMP(4-) + phosphate | intracellular | 6.3.4.4 | GEI7407_0237 | -
MNXR514_i: N6-(1,2-dicarboxyethyl)AMP AMP-lyase (fumarate-forming) | AMP + fumarate(2-) <=> N(6)-(1,2-dicarboxylatoethyl)-AMP(4-) | intracellular | 4.3.2.2 | GEI7407_0215 | -
MNXR55568_i: ATP:GMP phosphotransferase | H(+) + GMP(3-) + ATP <=> GDP(2-) + ADP | intracellular | 2.7.4.8 | GEI7407_1161 | -
MNXR59154_i: polyribonucleotide:phosphate guanylyltransferase | A 3'-phosphopolynucleotide + phosphate <=> GDP(2-) + A 3'-phosphopolynucleotide | intracellular | 2.7.7.8 | GEI7407_2918 | -
MNXR59152_i: polyribonucleotide:phosphate adenylyltransferase | A 3'-phosphopolynucleotide + phosphate <=> A 3'-phosphopolynucleotide + ADP | intracellular | 2.7.7.8 | GEI7407_2918 | -
MNXR59150_i: ATP:polynucleotide adenylyltransferase | ATP + A 3'-phosphopolynucleotide <=> diphosphate(3-) + A 3'-phosphopolynucleotide | intracellular | 2.7.7.19, 2.7.7.48, 2.7.7.6 | GEI7407_0805 or GEI7407_1357 or GEI7407_2909 or GEI7407_2910 or GEI7407_2911 | -
MNXR59156_i: GTP:RNA guanylyltransferase (DNA-directed) | A 3'-phosphopolynucleotide + GTP <=> diphosphate(3-) + A 3'-phosphopolynucleotide | intracellular | 2.7.7.48, 2.7.7.6 | GEI7407_0805 or GEI7407_1357 or GEI7407_2909 or GEI7407_2910 or GEI7407_2911 | -
MNXR55597_i: 5-phosphoribosylamine:diphosphate phospho-alpha-D-ribosyltransferase (glutamate-amidating) | H2O + L-glutamine zwitterion + 5-phosphoribosyl diphosphate <=> diphosphate(3-) + 5-phosphonato-D-ribosylaminium(1-) + L-glutamate | intracellular | 2.4.2.14 | GEI7407_3713 | -
MNXR32727_i: Xanthosine-5'-phosphate:L-glutamine amido-ligase (AMP-forming) | H2O + 5'-xanthylate(2-) + ATP + L-glutamine zwitterion <=> 2 H(+) + diphosphate(3-) + GMP(3-) + AMP + L-glutamate | intracellular | 6.3.4.1, 6.3.5.2 | GEI7407_1243 | -
MNXR55855_i: 5'-Phosphoribosylformylglycinamide:L-glutamine amido-ligase (ADP-forming) | H2O + ATP + L-glutamine zwitterion + N(2)-formyl-N(1)-(5-phospho-D-ribosyl)glycinamide(2-) <=> H(+) + 2-(Formamido)-N1-(5-prime-phosphoribosyl)acetamidine + ADP + L-glutamate + phosphate | intracellular | 6.3.5.3 | GEI7407_0224 or GEI7407_0225 or GEI7407_3714 | -
MNXR55853_i: 2-(Formamido)-N1-(5-phosphoribosyl)acetamidine cyclo-ligase (ADP-forming) | H(+) + ATP + 2-(Formamido)-N1-(5-prime-phosphoribosyl)acetamidine <=> H(+) + 5-amino-1-(5-phosphonato-D-ribosyl)imidazol-3-ium + ADP + phosphate | intracellular | 6.3.3.1 | GEI7407_2824 | -
MNXR590_i: 5-amino-1-(5-phospho-D-ribosyl)imidazole:carbon-dioxide ligase (ADP-forming) | 2 H(+) + 5-carboxylatoamino-1-(5-O-phosphonato-D-ribosyl)imidazole(3-) + ADP + phosphate <=> ATP + 5-amino-1-(5-phosphonato-D-ribosyl)imidazol-3-ium + bicarbonate | intracellular | 6.3.4.18 | GEI7407_1390 | -
MNXR2788_i: Xanthosine-5'-phosphate:ammonia ligase (AMP-forming) | 2 H(+) + diphosphate(3-) + GMP(3-) + AMP <=> NH4(+) + 5'-xanthylate(2-) + ATP | intracellular | 6.3.4.1, 6.3.5.2 | GEI7407_1243 | -
MNXR1403_i: Deoxyadenosine aminohydrolase | H(+) + H2O + 2'-deoxyadenosine <=> NH4(+) + 2'-deoxyinosine | intracellular | 3.5.4.17, 3.5.4.4 | GEI7407_0238 | -
MNXR466_i: Adenosine aminohydrolase | H(+) + H2O + adenosine <=> NH4(+) + inosine | intracellular | 3.5.4.4 | GEI7407_0238 | -
MNXR3873_i: Inosine 5'-monophosphate phosphohydrolase | inosine + phosphate <=> IMP(2-) + H2O | intracellular | 3.1.3.1, 3.1.3.31, 3.1.3.5 | GEI7407_3179 or GEI7407_3612 | -
MNXR3100_i: IMP:NAD+ oxidoreductase | H(+) + NADH(2-) + 5'-xanthylate(2-) <=> IMP(2-) + H2O + NAD(+) | intracellular | 1.1.1.205 | GEI7407_0217 | -
MNXR3904_i: Inosine 5'-triphosphate pyrophosphohydrolase | H2O + ITP(3-) <=> H(+) + diphosphate(3-) + IMP(2-) | intracellular | 3.6.1.-, 3.6.1.19, 3.6.1.8 | GEI7407_1646 or GEI7407_2371 | -
MNXR3099_i: IMP 1,2-hydrolase (decyclizing) | IMP(2-) + H2O <=> 5-formamido-1-(5-phospho-D-ribosyl)imidazole-4-carboxamide(2-) | intracellular | 2.1.2.3, 3.5.4.10 | GEI7407_0725 | -
MNXR588_i: 10-Formyltetrahydrofolate:5'-phosphoribosyl-5-amino-4-imidazolecarboxamide formyltransferase | 10-formyltetrahydrofolate(2-) + 5-amino-1-(5-phospho-D-ribosyl)imidazole-4-carboxamide(2-) <=> 5-formamido-1-(5-phospho-D-ribosyl)imidazole-4-carboxamide(2-) + (6S)-5,6,7,8-tetrahydrofolate | intracellular | 2.1.2.3 | GEI7407_0725 or GEI7407_2347 or GEI7407_2931 | -
MNXR589_i: 5-formaminoimidazole-4-carboxamide-1-beta-D-ribofuranosyl 5'-monophosphate synthetase | ATP + 5-amino-1-(5-phospho-D-ribosyl)imidazole-4-carboxamide(2-) + formate <=> 5-formamido-1-(5-phospho-D-ribosyl)imidazole-4-carboxamide(2-) + ADP + phosphate | intracellular | 6.3.4.- | GEI7407_0725 | -
MNXR2551_i: 10-Formyltetrahydrofolate:5'-phosphoribosylglycinamide formyltransferase | H(+) + N(2)-formyl-N(1)-(5-phospho-D-ribosyl)glycinamide(2-) + (6S)-5,6,7,8-tetrahydrofolate <=> 10-formyltetrahydrofolate(2-) + N(1)-(5-phospho-D-ribosyl)glycinamide(1-) | intracellular | 2.1.2.2 | GEI7407_2347 or GEI7407_2931 or GEI7407_0725 | -
MNXR4421_i: 5-Phospho-D-ribosylamine:glycine ligase (ADP-forming) | H(+) + N(1)-(5-phospho-D-ribosyl)glycinamide(1-) + ADP + phosphate <=> glycine + ATP + 5-phosphonato-D-ribosylaminium(1-) | intracellular | 6.3.4.13 | GEI7407_0039 | -
MNXR14582_i: Deoxyadenosine 5'-triphosphate:DNA deoxynucleotidyltransferase (DNA-directed) | diphosphate(3-) + DNA <=> dATP + DNA | intracellular | 2.7.7.7 | GEI7407_0146 or GEI7407_0360 or GEI7407_0362 or GEI7407_0675 or GEI7407_1467 or GEI7407_1968 or GEI7407_2517 or GEI7407_2739 | -
MNXR55765_i: ATP:dADP phosphotransferase | ATP + dADP <=> dATP + ADP | intracellular | 2.7.4.6 | GEI7407_3012 or GEI7407_0396 or GEI7407_1071 | -
MNXR59224_i: dATP:pyruvate 2-O-phosphotransferase | pyruvate + dATP <=> H(+) + dADP + phosphoenolpyruvate | intracellular | 2.7.1.40 | GEI7407_0396 or GEI7407_1071 or GEI7407_3012 | -
MNXR55198_i: ATP:dAMP phosphotransferase | dADP + ADP <=> ATP + dAMP | intracellular | 2.7.4.11, 2.7.4.3 | GEI7407_0801 | -
MNXR3879_i: 2'-Deoxyadenosine 5'-monophosphate phosphohydrolase | H2O + dAMP <=> 2'-deoxyadenosine + phosphate | intracellular | 3.1.3.5 | GEI7407_3179 or GEI7407_3612 | -
MNXR1405_i: ATP:deoxyadenosine 5'-phosphotransferase | H(+) + dAMP + ADP <=> ATP + 2'-deoxyadenosine | intracellular | 2.7.1.74, 2.7.1.76 | GEI7407_3179 or GEI7407_3612 | -
MNXR59293_i: dGTP:pyruvate 2-O-phosphotransferase | pyruvate + dGTP(3-) <=> H(+) + dGDP + phosphoenolpyruvate | intracellular | 2.7.1.40 | GEI7407_0396 or GEI7407_1071 or GEI7407_3012 | -
MNXR55214_i: ATP:dGMP phosphotransferase | dGDP + ADP <=> ATP + dGMP(2-) | intracellular | 2.7.4.12, 2.7.4.8 | GEI7407_1161 | -
MNXR3881_i: 2'-Deoxyguanosine 5'-monophosphate phosphohydrolase | H2O + dGMP(2-) <=> 2'-deoxyguanosine + phosphate | intracellular | 3.1.3.2, 3.1.3.31, 3.1.3.5, 3.1.3.6, 3.6.1.11 | GEI7407_3179 or GEI7407_3612 | -
MNXR1527_i: ATP:deoxyguanosine 5'-phosphotransferase | H(+) + dGMP(2-) + ADP <=> ATP + 2'-deoxyguanosine | intracellular | 2.7.1.113, 2.7.1.74 | GEI7407_3179 or GEI7407_3612 | -
MNXR3894_i: 2'-Deoxyguanosine 5'-triphosphate diphosphohydrolase | H2O + dGTP(3-) <=> H(+) + diphosphate(3-) + dGMP(2-) | intracellular | 3.5.4.25, 3.6.1.-, 3.6.1.19, 3.6.1.23, 3.6.1.55, 3.6.1.56 | GEI7407_1646 or GEI7407_2371 | -
MNXR54984_i: AMP:diphosphate phospho-D-ribosyltransferase | adenine + 5-phosphoribosyl diphosphate <=> diphosphate(3-) + AMP | intracellular | 2.4.2.7, 2.4.2.8 | GEI7407_2601 | -
MNXR14583_i: Deoxyguanosine 5'-triphosphate:DNA deoxynucleotidyltransferase (DNA-directed) | diphosphate(3-) + DNA <=> dGTP(3-) + DNA | intracellular | 2.7.7.7 | GEI7407_0146 or GEI7407_0360 or GEI7407_0362 or GEI7407_0675 or GEI7407_1467 or GEI7407_1968 or GEI7407_2517 or GEI7407_2739 | -
MNXR55762_i: ATP:dGDP phosphotransferase | H(+) + ATP + dGDP <=> dGTP(3-) + ADP | intracellular | 2.7.4.6 | GEI7407_3012 or GEI7407_0396 or GEI7407_1071 | -
MNXR4764_i: ATP:sulfate adenylyltransferase | H(+) + ATP + sulfate <=> diphosphate(3-) + adenosine 5'-phosphosulfate | intracellular | 2.7.7.4 | GEI7407_1258 | -
MNXR513_i: ATP:adenylylsulfate 3'-phosphotransferase | H(+) + 3'-phosphoadenosine-5'-phosphosulfate + ADP <=> adenosine 5'-phosphosulfate + ATP | intracellular | 2.7.1.25 | GEI7407_0097 or GEI7407_0740 | -
MNXR3897_i: GTP diphosphohydrolase (diphosphate-forming) | H2O + GTP <=> H(+) + diphosphate(3-) + GMP(3-) | intracellular | 3.5.4.25, 3.6.1.19, 3.6.1.55, 3.6.1.8, 3.6.1.9 | GEI7407_1646 or GEI7407_2371 | -
MNXR3882_i: Guanosine 5'-monophosphate phosphohydrolase | guanosine + phosphate <=> GMP(3-) + H2O | intracellular | 3.1.3.1, 3.1.3.2, 3.1.3.25, 3.1.3.31, 3.1.3.5, 3.1.3.6, 3.6.1.11 | GEI7407_3179 or GEI7407_3612 | -
MNXR55611_i: GMP:diphosphate 5-phospho-alpha-D-ribosyltransferase | guanine + 5-phosphoribosyl diphosphate <=> diphosphate(3-) + GMP(3-) | intracellular | 2.4.2.22, 2.4.2.7, 2.4.2.8 | GEI7407_2601 | -
MNXR3896_i: XTP pyrophosphohydrolase | H(+) + diphosphate(3-) + 5'-xanthylate(2-) <=> XTP(3-) + H2O | intracellular | 3.6.1.-, 3.6.1.19 | GEI7407_1646 or GEI7407_2371 | -
MNXR55792_i: 2'-Deoxyinosine-5'-triphosphate pyrophosphohydrolase | dITP + H2O <=> H(+) + diphosphate(3-) + dIMP | intracellular | 3.6.1.-, 3.6.1.19 | GEI7407_1646 or GEI7407_2371 | -
MNXR54985_i: 1-(5'-Phosphoribosyl)-5-amino-4-imidazolecarboxamide:pyrophosphate phosphoribosyltransferase | 5-phosphoribosyl diphosphate + 5-amino-4-imidazolecarboxyamide <=> diphosphate(3-) + 5-amino-1-(5-phospho-D-ribosyl)imidazole-4-carboxamide(2-) | intracellular | 2.4.2.7 | GEI7407_2601 | -
MNXR515_i: 1-(5'-Phosphoribosyl)-5-amino-4-(N-succinocarboxamide)-imidazole AMP-lyase | (2S)-2-[5-amino-1-(5-O-phosphonato-beta-D-ribosyl)imidazole-4-carboxamido]succinate <=> 5-amino-1-(5-phospho-D-ribosyl)imidazole-4-carboxamide(2-) + fumarate(2-) | intracellular | 4.3.2.2 | GEI7407_0215 | -
MNXR5297_i: Urea amidohydrolase | 2 H(+) + urea + H2O <=> CO(2) + 2 NH4(+) | intracellular | 3.5.1.5 | GEI7407_2697 or GEI7407_2698 or GEI7407_2699 | -
MNXR3872_i: Xanthosine 5'-phosphate phosphohydrolase | H2O + 5'-xanthylate(2-) <=> xanthosine + phosphate | intracellular | 3.1.3.5 | GEI7407_3179 or GEI7407_3612 | -
MNXR55757_i: ATP:GDP phosphotransferase | H(+) + GTP + ADP <=> ATP + GDP(2-) | intracellular | 2.7.4.6, 2.7.4.8 | GEI7407_3012 or GEI7407_0396 or GEI7407_1071 | -
MNXR55861_i: ATP:D-ribose-5-phosphate diphosphotransferase | H(+) + AMP + 5-phosphoribosyl diphosphate <=> ATP + D-ribose 5-phosphate | intracellular | 2.7.6.1 | GEI7407_2968 | -
MNXR54983_i: ADP-ribose ribophosphohydrolase | H2O + ADP-D-ribose <=> 2 H(+) + AMP + D-ribose 5-phosphate | intracellular | 3.6.1.-, 3.6.1.13, 3.6.1.21, 3.6.1.53 | GEI7407_3434 | -
MNXR4425_i: 1-(5-Phosphoribosyl)-5-amino-4-carboxyimidazole:L-aspartate ligase (ADP-forming) | H(+) + (2S)-2-[5-amino-1-(5-O-phosphonato-beta-D-ribosyl)imidazole-4-carboxamido]succinate + ADP + phosphate <=> ATP + L-aspartate(1-) + 5-amino-1-(5-phosphonato-D-ribosyl)imidazole-4-carboxylate | intracellular | 6.3.2.6 | GEI7407_2418 | -
MNXR591_i: 5-carboxyamino-1-(5-phospho-D-ribosyl)imidazole carboxymutase | 5-amino-1-(5-phosphonato-D-ribosyl)imidazole-4-carboxylate <=> 5-carboxylatoamino-1-(5-O-phosphonato-D-ribosyl)imidazole(3-) | intracellular | 5.4.99.18 | GEI7407_3813 | -
MNXR883_i: ATP:ADP phosphatransferase | ATP + ADP <=> ATP + ADP | intracellular | 2.4.2.12, 2.7.4.6, 3.6.4.10 | GEI7407_3012 or GEI7407_0396 or GEI7407_1071 | -
MNXR479_i: ATP:AMP phosphotransferase | AMP + ATP <=> 2 ADP | intracellular | 2.7.4.3 | GEI7407_0801 | -
MNXR55766_i: ATP:IDP phosphotransferase | H(+) + ATP + IDP <=> ITP(3-) + ADP | intracellular | 2.7.4.6 | GEI7407_3012 | -
MNXR55609_i: guanosine 3'-diphosphate 5'-triphosphate 5'-phosphohydrolase | 2 H(+) + guanosine 3',5'-bis(diphosphate) + phosphate <=> H(+) + guanosine 3'-diphosphate 5'-triphosphate + H2O | intracellular | 3.6.1.11, 3.6.1.40 | GEI7407_3649 | -
MNXR55610_i: ATP:GTP 3'-diphosphotransferase | H(+) + AMP + guanosine 3'-diphosphate 5'-triphosphate <=> ATP + GTP | intracellular | 2.7.6.5 | GEI7407_0497 | -
MNXR55758_i: ATP:dIDP phosphotransferase | dIDP + ATP <=> dITP + ADP | intracellular | 2.7.4.6 | GEI7407_3012 | -
MNXR486_i: ATP:adenosine 5'-phosphotransferase | H(+) + AMP + ADP <=> adenosine + ATP | intracellular | 2.7.1.20, 2.7.1.74 | GEI7407_3179 or GEI7407_3612 | -
MNXR3880_i: Adenosine 5'-monophosphate phosphohydrolase | adenosine + phosphate <=> AMP + H2O | intracellular | 3.1.3.1, 3.1.3.2, 3.1.3.31, 3.1.3.5, 3.1.3.6, 3.6.1.11, 3.6.1.5, 3.6.1.9 | GEI7407_3179 or GEI7407_3612 | -